Nostoc-punctiforme (paromita98/RECONSTRUCTION-OF-GENOME-SCALE-METABOLIC-MODEL): phosphatidylcholine biosynthesis III
Organism: Nostoc punctiforme
3 reactions and 1 gene.

1. S-Adenosyl-L-methionine:ethanolamine-phosphate N-methyltransferase, EC 2.1.1.103
   S-Adenosyl-L-methionine + Phosphoethanolamine <-> H+ + S-Adenosyl-homocysteine + N-Methylethanolamine phosphate  (cytosol)
   Genes: NC_010628_1_5237567_5236542

2. S-Adenosyl-L-methionine:phosphodimethylethanolamine N-methyltransferase, EC 2.1.1.103
   H+ + S-Adenosyl-homocysteine + Phosphocholine -> S-Adenosyl-L-methionine + Phosphodimethylethanolamine  (cytosol)
   Genes: NC_010628_1_5237567_5236542

3. S-Adenosyl-L-methionine:methylethanolamine phosphate N-methyltransferase, EC 2.1.1.103
   S-Adenosyl-L-methionine + N-Methylethanolamine phosphate -> H+ + S-Adenosyl-homocysteine + Phosphodimethylethanolamine  (cytosol)
   Genes: NC_010628_1_5237567_5236542